blankName (bsc-life/mteapy): Glycosphingolipid biosynthesis-ganglio series
Organism: Homo sapiens
37 reactions and 25 genes.

reaction | equation | compartment | EC | gene rule | PMID
MAR00815 | LacCer pool + UDP-N-acetyl-D-galactosamine → GA2 + H+ + UDP | cytosol | 2.4.1.92 | B4GALNT1 | -
MAR00816 | GA2 + UDP-galactose → GA1 + H+ + UDP | cytosol | 2.4.1.62 | B3GALT4 | -
MAR00817 | CMP-N-acetylneuraminate + GA1 → CMP + GM1b + H+ | cytosol | 2.4.99.4 | ST3GAL1 or ST3GAL4 or ST3GAL2 | -
MAR00822 | CMP-N-acetylneuraminate + GM1b → CMP + GD1c + H+ | cytosol | 2.4.99.- | ST8SIA5 | -
MAR00823 | CMP-N-acetylneuraminate + GM1b → CMP + GD1a + H+ | cytosol | 2.4.99.-, 2.4.99.7 | ST6GALNAC5 or ST6GALNAC4 or ST6GALNAC6 or ST6GALNAC3 | -
MAR00838 | GD1a + H2O → GM1 + N-acetylneuraminate | cytosol | 3.2.1.18 | NEU2 or NEU3 or NEU4 or NEU1 | -
MAR00830 | GM1 + H2O → galactose + GM2 | cytosol | 3.2.1.23 | LCT and GLB1L and GLB1 and TMPPE | -
MAR00828 | GM2 + H2O → GM3 + N-acetylgalactosamine | cytosol | 3.2.1.52 | HEXB or HEXD or HEXA | -
MAR00825 | GM3 + H2O → LacCer pool + N-acetylneuraminate | cytosol | 3.2.1.18 | NEU2 or NEU3 or NEU4 or NEU1 | -
MAR00824 | CMP-N-acetylneuraminate + LacCer pool → CMP + GM3 + H+ | cytosol | 2.4.99.9 | ST3GAL5 | -
MAR00827 | GM3 + UDP-N-acetyl-D-galactosamine → GM2 + H+ + UDP | cytosol | 2.4.1.92 | B4GALNT1 | -
MAR00829 | GM2 + UDP-galactose → GM1 + H+ + UDP | cytosol | 2.4.1.62 | B3GALT4 | -
MAR00837 | CMP-N-acetylneuraminate + GM1 → CMP + GD1a + H+ | cytosol | 2.4.99.4 | ST3GAL1 or ST3GAL4 or ST3GAL2 | -
MAR00839 | CMP-N-acetylneuraminate + GD1a → CMP + GT1a + H+ | cytosol | 2.4.99.- | ST8SIA5 | -
MAR00854 | CMP-N-acetylneuraminate + GT1a → CMP + GQ1b + H+ | cytosol | 2.4.99.8 | ST8SIA1 | -
MAR00847 | GQ1b + H2O → GT1b + N-acetylneuraminate | cytosol | 3.2.1.18 | NEU2 or NEU3 or NEU4 or NEU1 | -
MAR00845 | GT1b + H2O → GD1b + N-acetylneuraminate | cytosol | 3.2.1.18 | NEU2 or NEU3 or NEU4 or NEU1 | -
MAR00844 | CMP-N-acetylneuraminate + GD1b → CMP + GT1b + H+ | cytosol | 2.4.99.4 | ST3GAL1 or ST3GAL4 or ST3GAL2 | -
MAR00846 | CMP-N-acetylneuraminate + GT1b → CMP + GQ1b + H+ | cytosol | 2.4.99.- | ST8SIA5 | -
MAR00848 | CMP-N-acetylneuraminate + GT1b → CMP + GQ1balpha + H+ | cytosol | 2.4.99.- | ST6GALNAC6 | -
MAR00840 | CMP-N-acetylneuraminate + GD1a → CMP + GT1aalpha + H+ | cytosol | 2.4.99.- | ST6GALNAC6 | -
MAR00853 | CMP-N-acetylneuraminate + GD1a → CMP + GT1b + H+ | cytosol | 2.4.99.8 | ST8SIA1 | -
MAR00852 | CMP-N-acetylneuraminate + GM1 → CMP + GD1b + H+ | cytosol | 2.4.99.8 | ST8SIA1 | -
MAR00850 | GM2 + H2O → GA2 + N-acetylneuraminate | cytosol | 3.2.1.18 | NEU2 or NEU3 or NEU4 or NEU1 | -
MAR00821 | GA2 + H2O → LacCer pool + N-acetylgalactosamine | cytosol | 3.2.1.52 | HEXB or HEXD or HEXA | -
MAR00928 | LacCer pool + PAPS ⇌ lactosylceramide sulfate + PAP | cytosol | 2.8.2.11 | GAL3ST1 | 1330860, 1330860, 1330860, 1330860
MAR00849 | CMP-N-acetylneuraminate + GA2 → CMP + GM2 + H+ | cytosol | 2.4.99.9 | ST6GALNAC2 or ST3GAL5 | -
MAR00851 | CMP-N-acetylneuraminate + GM2 → CMP + GD2 + H+ | cytosol | 2.4.99.8 | ST8SIA1 | -
MAR00843 | GD2 + UDP-galactose → GD1b + H+ + UDP | cytosol | 2.4.1.62 | B3GALT4 | -
MAR00841 | CMP-N-acetylneuraminate + GM3 → CMP + GD3 + H+ | cytosol | 2.4.99.8 | ST8SIA1 | -
MAR00842 | GD3 + UDP-N-acetyl-D-galactosamine → GD2 + H+ + UDP | cytosol | 2.4.1.92 | B4GALNT1 | -
MAR00855 | CMP-N-acetylneuraminate + GD3 → CMP + GT3 + H+ | cytosol | 2.4.99.8, 2.4.99.- | ST8SIA5 or ST8SIA1 | -
MAR00856 | GT3 + UDP-N-acetyl-D-galactosamine → GT2 + H+ + UDP | cytosol | 2.4.1.92 | B4GALNT1 | -
MAR00857 | GT2 + UDP-galactose → GT1c + H+ + UDP | cytosol | 2.4.1.62 | B3GALT4 | -
MAR00858 | CMP-N-acetylneuraminate + GT1c → CMP + GQ1c + H+ | cytosol | - | ST6GALNAC2 | -
MAR00819 | GA1 + H2O → GA2 + galactose | cytosol | 3.2.1.23 | LCT and GLB1L and GLB1 and TMPPE | -
MAR00820 | CMP-N-acetylneuraminate + GA1 → CMP + GM1 + H+ | cytosol | 2.4.99.9 | ST3GAL5 | -